One subsystem of AGORA2 Escherichia coli O55 H7 str USDA 5905, a genome-scale metabolic model of Escherichia coli O55 H7 str USDA 5905, version 2.01: 25 reactions and 29 genes.

reaction | equation | compartment | EC | gene rule | PMID
3-hydroxycinnamate hydroxylase | 3-hydroxycinnamic acid + proton + Nicotinamide adenine dinucleotide - reduced + O2 → 2,3-dihydroxicinnamic acid + Water + Nicotinamide adenine dinucleotide | cytosol | 1.14.13.- | L241_RS23280 | -
3-(3-hydroxy-phenyl)propionate hydroxylase | 3-(3-hydroxy-phenyl)propionate + proton + Nicotinamide adenine dinucleotide - reduced + O2 → 3-(2,3-Dihydroxyphenyl)propanoate + Water + Nicotinamide adenine dinucleotide | cytosol | 1.14.13.- | L241_RS23280 | -
Cinnamate dioxygenase | trans-Cinnamate + proton + Nicotinamide adenine dinucleotide - reduced + O2 → cis-3-(3-carboxyethenyl)-3,5-cyclohexadiene-1,2-diol + Nicotinamide adenine dinucleotide | cytosol | 1.14.12.19, 1.14.12.- | L241_RS14375 or L241_RS14380 | -
2,3-dihydroxycinnamate dehydrogenase | cis-3-(3-carboxyethenyl)-3,5-cyclohexadiene-1,2-diol + Nicotinamide adenine dinucleotide → 2,3-dihydroxicinnamic acid + proton + Nicotinamide adenine dinucleotide - reduced | cytosol | 1.3.1.87 | L241_RS14390 | -
3-deoxy-D-arabino-heptulosonate 7-phosphate synthetase | D-Erythrose 4-phosphate + Water + Phosphoenolpyruvate → 2-Dehydro-3-deoxy-D-arabino-heptonate 7-phosphate + hydrogenphosphate | cytosol | 4.1.2.15 | unknown gene and (L241_RS13935 or L241_RS21335 or L241_RS16660) and unknown gene | -
3-dehydroquinate synthase | 2-Dehydro-3-deoxy-D-arabino-heptonate 7-phosphate → 3-Dehydroquinate + hydrogenphosphate | cytosol | 4.2.3.4 | L241_RS27780 | -
3-dehydroquinate dehydratase, irreversible | 3-Dehydroquinate → 3-Dehydroshikimate + Water | cytosol | 4.2.1.10 | L241_RS21270 | -
shikimate dehydrogenase | 3-Dehydroshikimate + proton + Nicotinamide adenine dinucleotide phosphate - reduced ⇌ Nicotinamide adenine dinucleotide phosphate + Shikimate | cytosol | 1.1.1.25 | L241_RS28235 or L241_RS21265 | -
shikimate kinase | ATP + Shikimate → ADP + proton + Shikimate 5-phosphate | cytosol | 2.7.1.71 | 926030.3.1133_3.peg or 926030.3.1962_1.peg | -
3-phosphoshikimate 1-carboxyvinyltransferase | Phosphoenolpyruvate + Shikimate 5-phosphate ⇌ 5-O-(1-Carboxyvinyl)-3-phosphoshikimate + hydrogenphosphate | cytosol | 2.5.1.19 | 926030.3.3787_6.peg | -
chorismate synthase | 5-O-(1-Carboxyvinyl)-3-phosphoshikimate → chorismate + hydrogenphosphate | cytosol | 4.2.3.5 | 926030.3.639.peg | -
chorismate mutase | chorismate → Prephenate | cytosol | 5.4.99.5 | 926030.3.2363_10.peg or 926030.3.900_10_13.peg or 926030.3.901_10_23.peg | -
L-arogenate:2-oxoglutarate aminotransferase | L-Arogenate + Oxaloacetate ⇌ L-aspartate + Prephenate | cytosol | 2.6.1.57 | 926030.3.2862_16.peg or 926030.3.302_20.peg or 926030.3.3143_21.peg or 926030.3.3807_16_21.peg or 926030.3.3807_16_21.peg or 926030.3.4456_21.peg or 926030.3.4457_21.peg | -
prephenate dehydratase | proton + Prephenate → Carbon dioxide + Water + keto-phenylpyruvate | cytosol | 4.2.1.51 | 926030.3.900_10_13.peg | -
Phenylalanine Transaminase | 2-Oxoglutarate + L-phenylalanine ⇌ L-glutamate + keto-phenylpyruvate | cytosol | 2.6.1.1, 2.6.1.42, 2.6.1.5, 2.6.1.57, 2.6.1.58, 2.6.1.9 | 926030.3.2862_16.peg or 926030.3.302_20.peg or 926030.3.3143_21.peg or 926030.3.3807_16_21.peg or 926030.3.3807_16_21.peg or 926030.3.4456_21.peg or 926030.3.4457_21.peg | -
2-hydroxy-6-ketonona-2,4-dienedioic acid hydrolase | Water + 2-Hydroxy-6-oxonona-2,4-diene-1,9-dioate → proton + 2-Oxopent-4-enoate + Succinate | cytosol | 3.7.1.- | L241_RS23290 | -
2-oxopent-4-enoate hydratase | Water + 2-Oxopent-4-enoate → 4-Hydroxy-2-oxopentanoate | cytosol | 4.2.1.80 | L241_RS23295 | -
4-hydroxy-2-oxopentanoate aldolase | 4-Hydroxy-2-oxopentanoate → Acetaldehyde + Pyruvate | cytosol | 4.1.3.39 | L241_RS23305 | -
2-hydroxy-6-ketononotrienedioate hydrolase | Water + 2-hydroxy-6-ketononatrienedioate → Fumarate + proton + 2-Oxopent-4-enoate | cytosol | 3.7.1.14 | L241_RS23290 | -
Melilotate 3-monooxygenase | proton + Melilotate + Nicotinamide adenine dinucleotide - reduced + O2 → 3-(2,3-Dihydroxyphenyl)propanoate + Water + Nicotinamide adenine dinucleotide | cytosol | 1.14.13.4 | L241_RS23280 | -
Phenylacetate Coenzyme A Ligase | ATP + Coenzyme A + phenylacetate → AMP + phenylacetyl-CoA(4-) + Diphosphate | cytosol | 6.2.1.30 | - | -
predicted multicomponent oxygenase/reductase subunit for phenylacetic acid degradation | Water + O2 + phenylacetyl-CoA(4-) → cis-dihydrodiol derivative of phenylacetyl-CoA | cytosol | 1.14.13.149 | - | -
Beta-ketoadipyl-CoA thiolase | Coenzyme A + cis-dihydrodiol derivative of phenylacetyl-CoA + Water → Acetyl-CoA + 3-hydroxyadipyl-CoA | cytosol | 2.3.1.16 | - | -
Phenylpropanoate Dioxygenase | proton + Nicotinamide adenine dinucleotide - reduced + O2 + Phenylpropanoate → cis-3-(3-carboxyethyl)-3,5-cyclohexadiene-1,2-diol + Nicotinamide adenine dinucleotide | cytosol | 1.14.12.19 | L241_RS14375 or L241_RS14380 or (L241_RS14385 and L241_RS14395) | -
2,3-dihydroxyphenylpropionate dehydrogenase | cis-3-(3-carboxyethyl)-3,5-cyclohexadiene-1,2-diol + Nicotinamide adenine dinucleotide → 3-(2,3-Dihydroxyphenyl)propanoate + proton + Nicotinamide adenine dinucleotide - reduced | cytosol | 1.3.1.87 | L241_RS14390 | -

Genes: L241_RS23280, 926030.3.2363_10.peg, 926030.3.900_10_13.peg, 926030.3.901_10_23.peg, 926030.3.639.peg, L241_RS14375, L241_RS14380, L241_RS13935, L241_RS21335, L241_RS16660, L241_RS14390, L241_RS27780, L241_RS21270, L241_RS23290, L241_RS23305, 926030.3.2862_16.peg, 926030.3.302_20.peg, 926030.3.3143_21.peg, 926030.3.3807_16_21.peg, 926030.3.4456_21.peg, 926030.3.4457_21.peg, L241_RS23295, L241_RS14385, L241_RS14395, 926030.3.3787_6.peg, L241_RS28235, L241_RS21265, 926030.3.1133_3.peg, 926030.3.1962_1.peg

Subsystem: Phenylalanine metabolism